Riboflavin metabolism in Renibacterium salmoninarum (strain ATCC 33209 / DSM 20767 / JCM 11484 / NBRC 15589 / NCIMB 2235)
Subsystem of Path2Models BMID000000142039, a genome-scale metabolic model of Renibacterium salmoninarum (strain ATCC 33209 / DSM 20767 / JCM 11484 / NBRC 15589 / NCIMB 2235). It holds 12 reactions and 18 genes.
The model assigns no subsystems; reactions are grouped by the KEGG pathway of their KEGG reaction, so a group may be only a fragment of its pathway. Arrows are two-way because the pipeline did not curate directions.

1. ATP:FMN adenylyltransferase, EC 2.7.7.2
   H(+) + ATP + flavin mononucleotide <=> diphosphate(3-) + FAD  (intracellular)
   Genes: RSal33209_0668 or MetaCyc_GHX1_668_MONOMER

2. GTP 7,8-8,9-dihydrolase (diphosphate-forming), EC 3.5.4.25
   3 H2O + GTP <=> 2 H(+) + diphosphate(3-) + formate + 2,5-diamino-4-hydroxy-6-(5-phosphonatoribosylamino)pyrimidine(3-)  (intracellular)
   Genes: RSal33209_2345 or MetaCyc_GHX1_2345_MONOMER

3. 2,5-Diamino-6-hydroxy-4-(5-phosphoribosylamino)-pyrimidine 2-aminohydrolase, EC 3.5.4.26
   H(+) + H2O + 2,5-diamino-4-hydroxy-6-(5-phosphonatoribosylamino)pyrimidine(3-) <=> NH4(+) + 5-amino-6-(5-phospho-D-ribosylamino)uracil  (intracellular)
   Genes: RSal33209_2348 or MetaCyc_GHX1_2348_MONOMER

4. 5-amino-6-(5-phosphoribitylamino)uracil:NADP+ 1'-oxidoreductase, EC 1.1.1.193
   H(+) + 5-amino-6-(5-phospho-D-ribosylamino)uracil + NADPH <=> 5-amino-6-(5-phospho-D-ribitylamino)uracil + NADP(+)  (intracellular)
   Genes: RSal33209_2348 or MetaCyc_GHX1_1793_MONOMER

5. R07280, EC 3.1.3.-
   5-amino-6-(D-ribitylamino)uracil + phosphate <=> 5-amino-6-(5-phospho-D-ribitylamino)uracil + H2O  (intracellular)

6. FMNH2:NADP+ oxidoreductase, EC 1.5.1.-, 1.5.1.29, 1.5.1.38, 1.5.1.39
   2 H(+) + flavin mononucleotide + NADPH <=> FMNH2 + NADP(+)  (intracellular)
   Genes: RSal33209_0220 or MetaCyc_GHX1_220_MONOMER or MetaCyc_GHX1_2269_MONOMER or MetaCyc_GHX1_143_MONOMER

7. FMNH2:NAD+ oxidoreductase, EC 1.5.1.-, 1.5.1.29, 1.5.1.39, 1.5.1.41, 1.5.1.42
   2 H(+) + NADH(2-) + flavin mononucleotide <=> FMNH2 + NAD(+)  (intracellular)
   Genes: RSal33209_0220 or MetaCyc_GHX1_3319_MONOMER

8. D-ribulose 5-phosphate formate-lyase (L-3,4-dihydroxybutan-2-one 4-phosphate-forming), EC 4.1.99.12
   H(+) + 1-deoxy-L-glycero-tetrulose 4-phosphate + formate <=> D-ribulose 5-phosphate(2-)  (intracellular)
   Genes: RSal33209_2346 or MetaCyc_GHX1_2346_MONOMER

9. ATP:riboflavin 5'-phosphotransferase, EC 2.7.1.26
   H(+) + flavin mononucleotide + ADP <=> riboflavin + ATP  (intracellular)
   Genes: RSal33209_0668 or MetaCyc_GHX1_668_MONOMER

10. 6,7-Dimethyl-8-(1-D-ribityl)lumazine:6,7-dimethyl-8-(1-D-ribityl)lumazine 2,3-butanediyltransferase, EC 2.5.1.9
   H(+) + riboflavin + 5-amino-6-(D-ribitylamino)uracil <=> H(+) + 2 6,7-dimethyl-8-(1-D-ribityl)lumazine  (intracellular)
   Genes: RSal33209_2347 or MetaCyc_GHX1_2344_MONOMER or MetaCyc_GHX1_2347_MONOMER

11. 5-amino-6-(D-ribitylamino)uracil butanedionetransferase, EC 2.5.1.78, 2.5.1.9
   H(+) + 6,7-dimethyl-8-(1-D-ribityl)lumazine + 2 H2O + phosphate <=> H(+) + 1-deoxy-L-glycero-tetrulose 4-phosphate + 5-amino-6-(D-ribitylamino)uracil  (intracellular)
   Genes: RSal33209_2344 or MetaCyc_GHX1_2344_MONOMER

12. CTP:riboflavin 5'-phosphotransferase, EC 2.7.1.161
   H(+) + CDP + flavin mononucleotide <=> riboflavin + CTP(3-)  (intracellular)
   Genes: RSal33209_0668

Genes: RSal33209_2346, MetaCyc_GHX1_2346_MONOMER, RSal33209_0668, MetaCyc_GHX1_668_MONOMER, RSal33209_2345, MetaCyc_GHX1_2345_MONOMER, RSal33209_2348, MetaCyc_GHX1_2348_MONOMER, MetaCyc_GHX1_1793_MONOMER, RSal33209_2344, MetaCyc_GHX1_2344_MONOMER, RSal33209_2347, MetaCyc_GHX1_2347_MONOMER, RSal33209_0220, MetaCyc_GHX1_220_MONOMER, MetaCyc_GHX1_2269_MONOMER, MetaCyc_GHX1_143_MONOMER, MetaCyc_GHX1_3319_MONOMER